One subsystem of EMBL GEMs Corynebacterium durum F0235, a genome-scale metabolic model of Corynebacterium durum F0235: 4 reactions and 2 genes.
The model file names no subsystems; reactions are grouped by the subsystem or pathway that their identifiers have in BiGG, VMH, KEGG or MetaCyc, so a group may be only a fragment of its pathway.

1. D-alanine-D-alanine dipeptidase, EC 3.4.13.22
   D-Alanyl-D-alanine + H2O => 2 D-Alanine  (cytosol)
   Genes: WP_081598630.1

2. Murein D,D-endopeptidase (murein5px4p) (periplasm)
   H2O + Two disacharide linked murein units, pentapeptide crosslinked tetrapeptide (A2pm->D-ala) (middle of chain) => Two linked disacharide pentapeptide and tetrapeptide murein units (uncrosslinked, middle of chain)  (periplasm)
   Genes: WP_006062369.1

3. Murein lytic transglycosylase (murein4p4p) (periplasm)
   Two linked disacharide tetrapeptide murein units (uncrosslinked, middle of chain) => 2 N-Acetyl-D-glucosamine(anhydrous)N-Acetylmuramyl-tetrapeptide  (periplasm)

4. N-Acetyl-D-glucosamine(anhydrous)N-Acetylmuramyl-tetrapeptide amidase (periplasm)
   N-Acetyl-D-glucosamine(anhydrous)N-Acetylmuramyl-tetrapeptide + H2O => L-alanine-D-glutamate-meso-2,6-diaminoheptanedioate-D-alanine + N-Acetyl-D-glucosamine(anhydrous)N-Acetylmuramic acid  (periplasm)

Genes: WP_081598630.1, WP_006062369.1

Subsystem: Murein Recycling